AGORA2 Cutibacterium acnes HL050PA3: Galactose metabolism
Organism: Cutibacterium acnes HL050PA3
8 reactions and 12 genes.

- 2-Dehydro-3-deoxy-D-galactonate 6-phosphate <=> Glyceraldehyde 3-phosphate + Pyruvate in the cytosol. 2-dehydro-3-deoxy-6-phosphogalactonate aldolase (EC 4.1.2.21), encoded by HMPREF9600_RS09410 or WP_002517487.1. MetaNetX MNXR55208.
- 3-Ketolactose + H2O <=> 3-Keto-beta-D-galactose + beta D-glucose in the cytosol. 3-Ketolactose galactohydrolase, encoded by HMPREF9600_RS00805 or HMPREF9600_RS00810.
- H2O + Lactose => D-Galactose + D-glucose in the cytosol. b-galactosidase (EC 3.2.1.23), encoded by (HMPREF9600_RS00810 or HMPREF9600_RS00805) or (HMPREF9600_RS00805 or HMPREF9600_RS00810). MetaNetX MNXR93705.
- ATP + D-Galactose => ADP + D-galactopyranose 1-phosphate + H+ in the cytosol. Galactokinase (EC 2.7.1.6), encoded by WP_002524531.1 or HMPREF9600_RS11045 or HMPREF9600_RS07305 or WP_002515823.1. MetaNetX MNXR32659.
- D-galactopyranose 1-phosphate + UDPglucose <=> D-Glucose 1-phosphate + UDP-D-galactose(2-) in the cytosol. UDPglucose-Hexose-1-Phosphate Uridylyltransferase (EC 2.7.7.12), no gene assigned. KEGG R00955; MetaNetX MNXR105090.
- D-Glucose 1-phosphate + H+ + UTP <=> Diphosphate + UDPglucose in the cytosol. UTP-Glucose-1-Phosphate Uridylyltransferase (EC 2.7.7.9), encoded by HMPREF9600_RS08420 or WP_002516708.1. MetaNetX MNXR69105.
- UDPglucose <=> UDP-D-galactose(2-) in the cytosol. UDPglucose 4-Epimerase (EC 5.1.3.2), encoded by HMPREF9600_RS10405. KEGG R00291; MetaNetX MNXR105057.
- 1,4-Lactone + H2O <=> 4-Hydroxyacid + H+ in the cytosol. 1,4-Lactone hydroxyacylhydrolase, encoded by WP_002524074.1.